One subsystem of bin22.fa_assembly.RAST.mdl (vicru93/Community-scale-metabolic-modelling-in-AD), a genome-scale metabolic model of an organism or community that the file does not name: 8 reactions and 20 genes.
The model file names no subsystems; reactions are grouped by the subsystem or pathway that their identifiers have in BiGG, VMH, KEGG or MetaCyc, so a group may be only a fragment of its pathway.

reaction | equation | compartment | EC | gene rule | PMID
UDP-N-acetylmuramoyl-L-alanyl-D-glutamyl-L-lysine:alanyl-D-alanine | ATP + Ala-Ala + UDP-N-acetylmuramoyl-L-alanyl-gamma-D-glutamyl-L-lysine -> ADP + Phosphate + H+ + UDPMurAc(oyl-L-Ala-D-gamma-Glu-L-Lys-D-Ala-D-Ala) | cytosol | 6.3.2.10 | bin22.fa_assembly.RAST.CDS.142 and bin22.fa_assembly.RAST.CDS.142_mRNA | -
UDPMurAc(oyl-L-Ala-D-gamma-Glu-L-Lys-D-Ala-D-Ala):undecaprenyl-phosphate phospho-N-acetylmuramoyl-pentapeptide-transferase | Undecaprenylphosphate + UDPMurAc(oyl-L-Ala-D-gamma-Glu-L-Lys-D-Ala-D-Ala) <-> UMP + MurAc(oyl-L-Ala-D-gamma-Glu-L-Lys-D-Ala-D-Ala)-diphospho- undecaprenol | cytosol | 2.7.8.13 | bin22.fa_assembly.RAST.CDS.141 and bin22.fa_assembly.RAST.CDS.141_mRNA | -
UDP-N-acetylmuramoyl-L-alanyl-gamma-D-glutamyl-meso-2,6-diaminopimeloyl-D-alanyl-D-alanine:undecaprenyl-phosphate phospho-N-acetylmuramoyl-pentapeptide-transferase | Undecaprenylphosphate + UDP-N-acetylmuramoyl-L-alanyl-D-glutamyl-6-carboxy-L-lysyl-D-alanyl- D-alanine <-> UMP + Undecaprenyl-diphospho-N-acetylmuramoyl-L-alanyl-D-glutamyl-meso-2-6-diaminopimeloyl-D-alanyl-D-alanine | cytosol | 2.7.8.13 | bin22.fa_assembly.RAST.CDS.141 and bin22.fa_assembly.RAST.CDS.141_mRNA | -
UDP-N-acetyl-D-glucosamine:undecaprenyl-diphospho-N-acetylmuramoyl-L-alanyl-gamma-D-glutamyl-meso-2,6-diaminopimeloyl-D-alanyl-D-alanine 4-beta-N-acetylglucosaminlytransferase | UDP-N-acetylglucosamine + Undecaprenyl-diphospho-N-acetylmuramoyl-L-alanyl-D-glutamyl-meso-2-6-diaminopimeloyl-D-alanyl-D-alanine <-> UDP + Undecaprenyl-diphospho-N-acetylmuramoyl--N-acetylglucosamine-L-ala-D-glu-meso-2-6-diaminopimeloyl-D-ala-D-ala | cytosol | 2.4.1.227 | bin22.fa_assembly.RAST.CDS.138_mRNA and bin22.fa_assembly.RAST.CDS.138 | -
Undecaprenyl-diphospho-N-acetylmuramoyl-(N-acetylglucosamine)- | ATP + NH3 + Undecaprenyl-diphospho-N-acetylmuramoyl--N-acetylglucosamine-L-ala-D-glu-meso-2-6-diaminopimeloyl-D-ala-D-ala -> ADP + Phosphate + H+ + Undecaprenyl-diphospho-N-acetylmuramoyl-(N-acetylglucosamine)-L-alanyl-D-glutaminyl-meso-2,6-diaminopimeloyl-D-alanyl-D-alanine | cytosol | 6.3.1.2 | bin22.fa_assembly.RAST.CDS.1124 and bin22.fa_assembly.RAST.CDS.1814_mRNA and bin22.fa_assembly.RAST.CDS.537_mRNA and bin22.fa_assembly.RAST.CDS.1887_mRNA and bin22.fa_assembly.RAST.CDS.208 and bin22.fa_assembly.RAST.CDS.537 and bin22.fa_assembly.RAST.CDS.1887 and bin22.fa_assembly.RAST.CDS.1124_mRNA and bin22.fa_assembly.RAST.CDS.1814 and bin22.fa_assembly.RAST.CDS.208_mRNA | -
UDP-N-acetyl-D-glucosamine:N-acetyl-alpha-D-muramyl(oyl-L-Ala-gamma-D-Glu-L-Lys-D-Ala-D-Ala)-diphosphoundecaprenol 4-beta-N-acetylglucosaminlytransferase | UDP-N-acetylglucosamine + MurAc(oyl-L-Ala-D-gamma-Glu-L-Lys-D-Ala-D-Ala)-diphospho- undecaprenol <-> UDP + Undecaprenyl-diphospho-N-acetylmuramoyl-(N-acetylglucosamine)-L-alanyl-gamma-D-glutamyl-L-lysyl-D-alanyl-D-alanine | cytosol | 2.4.1.227 | bin22.fa_assembly.RAST.CDS.138_mRNA and bin22.fa_assembly.RAST.CDS.138 | -
Undecaprenyl-diphospho-N-acetylmuramoyl-(N-acetylglucosamine)-L-alanyl-gamma-D-glutamyl-L-lysyl-D-alanyl-D-alanine:ammonia ligase (ADP-forming) | ATP + NH3 + Undecaprenyl-diphospho-N-acetylmuramoyl-(N-acetylglucosamine)-L-alanyl-gamma-D-glutamyl-L-lysyl-D-alanyl-D-alanine -> ADP + Phosphate + H+ + Undecaprenyl-diphospho-N-acetylmuramoyl-(N-acetylglucosamine)-L-alanyl-D-isoglutaminyl-L-lysyl-D-alanyl-D-alanine | cytosol | 6.3.5.- | bin22.fa_assembly.RAST.CDS.1124 and bin22.fa_assembly.RAST.CDS.1814_mRNA and bin22.fa_assembly.RAST.CDS.537_mRNA and bin22.fa_assembly.RAST.CDS.1887_mRNA and bin22.fa_assembly.RAST.CDS.208 and bin22.fa_assembly.RAST.CDS.537 and bin22.fa_assembly.RAST.CDS.1887 and bin22.fa_assembly.RAST.CDS.1124_mRNA and bin22.fa_assembly.RAST.CDS.1814 and bin22.fa_assembly.RAST.CDS.208_mRNA | -
Undecaprenyl-diphosphate phosphohydrolase | H2O + Bactoprenyl diphosphate -> Phosphate + 2 H+ + Undecaprenylphosphate | cytosol | 3.6.1.27 | bin22.fa_assembly.RAST.CDS.1015_mRNA and bin22.fa_assembly.RAST.CDS.1015 and bin22.fa_assembly.RAST.CDS.2785_mRNA and bin22.fa_assembly.RAST.CDS.2785 | -

Genes: bin22.fa_assembly.RAST.CDS.138_mRNA, bin22.fa_assembly.RAST.CDS.138, bin22.fa_assembly.RAST.CDS.141, bin22.fa_assembly.RAST.CDS.141_mRNA, bin22.fa_assembly.RAST.CDS.1124, bin22.fa_assembly.RAST.CDS.1814_mRNA, bin22.fa_assembly.RAST.CDS.537_mRNA, bin22.fa_assembly.RAST.CDS.1887_mRNA, bin22.fa_assembly.RAST.CDS.208, bin22.fa_assembly.RAST.CDS.537, bin22.fa_assembly.RAST.CDS.1887, bin22.fa_assembly.RAST.CDS.1124_mRNA, bin22.fa_assembly.RAST.CDS.1814, bin22.fa_assembly.RAST.CDS.208_mRNA, bin22.fa_assembly.RAST.CDS.142, bin22.fa_assembly.RAST.CDS.142_mRNA, bin22.fa_assembly.RAST.CDS.1015_mRNA, bin22.fa_assembly.RAST.CDS.1015, bin22.fa_assembly.RAST.CDS.2785_mRNA, bin22.fa_assembly.RAST.CDS.2785

Subsystem: Peptidoglycan biosynthesis